bin_219 (David-Lee86/min-com-choc): UMP biosynthesis I
Organism: an organism or community that the file does not name
6 reactions and 14 genes.

- 2 ATP + L-glutamine + hydrogencarbonate + H2O -> L-glutamate + carbamoyl phosphate + 2 ADP + phosphate + 2 H+ in the cytosol. Carbon-dioxide:L-glutamine amido-ligase (ADP-forming,, encoded by (bin_219_contig4_14908_15633_-) or (bin_219_contig19_1268_2644_-) or (bin_219_contig19_3_476_-) or (bin_219_contig4_15693_16037_-) or (bin_219_contig4_12785_14890_-) or (bin_219_contig4_16041_16835_-) or (bin_219_contig19_503_1264_-).
- L-aspartate + carbamoyl phosphate -> H+ + N-carbamoyl-L-aspartate + phosphate in the cytosol. Carbamoyl-phosphate:L-aspartate carbamoyltransferase, no gene assigned.
- H+ + N-carbamoyl-L-aspartate -> (S)-dihydroorotate + H2O in the cytosol. (S)-Dihydroorotate amidohydrolase, encoded by (bin_219_contig15_2987_4303_+) or (bin_219_contig10_42619_43866_-) or (bin_219_contig47_28793_29338_+).
- an electron-transfer quinone + (S)-dihydroorotate -> an electron-transfer quinol + orotate in the cytosol. dihydoorotic acid dehydrogenase (quinone8), encoded by (bin_219_contig5_18658_19326_+) or (bin_219_contig5_19422_19733_+).
- 5-phospho-α-D-ribose 1-diphosphate + orotate -> orotidine 5'-phosphate + diphosphate in the cytosol. Orotidine-5'-phosphate:pyrophosphate phosphoribosyltransferase, encoded by bin_219_contig10_10483_11229_+.
- H+ + orotidine 5'-phosphate -> CO2 + UMP in the cytosol. Orotidine-5'-phosphate carboxy-lyase, encoded by bin_219_contig34_2066_2776_-.

Genes: bin_219_contig5_18658_19326_+, bin_219_contig5_19422_19733_+, bin_219_contig34_2066_2776_-, bin_219_contig15_2987_4303_+, bin_219_contig10_42619_43866_-, bin_219_contig47_28793_29338_+, bin_219_contig4_14908_15633_-, bin_219_contig19_1268_2644_-, bin_219_contig19_3_476_-, bin_219_contig4_15693_16037_-, bin_219_contig4_12785_14890_-, bin_219_contig4_16041_16835_-, bin_219_contig19_503_1264_-, bin_219_contig10_10483_11229_+